One subsystem of bin_6.draft (msysbio/microbetag), a genome-scale metabolic model of an organism or community that the file does not name: 6 reactions and 5 genes.
The model file names no subsystems; reactions are grouped by the subsystem or pathway that their identifiers have in BiGG, VMH, KEGG or MetaCyc, so a group may be only a fragment of its pathway.

1. adenylyltransferase and sulfurtransferase MOCS3, EC 2.7.7.80
   PPi + Carboxyadenylated-MPT-synthases => ATP + MPT-Synthases [c0]  (cytosol)
   Genes: bin_6.peg.4991

2. thiocarboxylated molybdopterin synthase:cyclic pyranopterin monophosphate sulfurtransferase, EC 2.8.1.12
   Molybdopterin + 2 MPT-Synthases [c0] => H2O + 8-amino-2,12,12-trihydroxy-4,4a,5a,6,9,10,11,11a,12,12a-decahydro-[1,3,2]dioxaphosphinino[4',5':5,6]pyrano[3,2-g]pteridine 2-oxide + 2 Thiocarboxylated-MPT-synthases  (cytosol)
   Genes: bin_6.peg.1183

3. rxn41896_c0, EC 2.8.1.12
   H2O + 8-amino-2,12,12-trihydroxy-4,4a,5a,6,9,10,11,11a,12,12a-decahydro-[1,3,2]dioxaphosphinino[4',5':5,6]pyrano[3,2-g]pteridine 2-oxide + 2 Thiocarboxylated-MPT-synthases <=> 4 H+ + Molybdopterin + 2 C-terminal Gly-Gly residue  (cytosol)
   Genes: bin_6.peg.1183

4. rxn45996_c0, EC 4.6.1.17
   H2O + (8S)-3',8-cyclo-7,8-dihydroguanosine 5'-triphosphate <=> PPi + 8-amino-2,12,12-trihydroxy-4,4a,5a,6,9,10,11,11a,12,12a-decahydro-[1,3,2]dioxaphosphinino[4',5':5,6]pyrano[3,2-g]pteridine 2-oxide  (cytosol)
   Genes: bin_6.peg.418

5. rxn45425_c0, EC 4.1.99.22
   S-Adenosyl-L-methionine + GTP + A(H2) <=> L-Methionine + H+ + 5'-Deoxyadenosine + an oxidized electron carrier + (8S)-3',8-cyclo-7,8-dihydroguanosine 5'-triphosphate  (cytosol)
   Genes: bin_6.peg.4060

6. adenylyl-molybdopterin:molybdate molybdate transferase (AMP-forming), EC 2.10.1.1
   H+ + Molybdate + 5'-O-{[({[(5aR,8R,9aR)-2-amino-4-oxo-6-sulfanyl-7-sulfido-3,5,5a,8,9a,10-hexahydro-4H-pyrano[3,2-g]pteridin-8-yl]methoxy}phosphinato)oxy]phosphinato}adenosine => H2O + AMP + Mo-molybdopterin  (cytosol)
   Genes: bin_6.peg.419

Subsystem: molybdenum cofactor biosynthesis